Starch and sucrose metabolism in Nocardia nova SH22a
Subsystem of KBase model GCF_000523235.1, a genome-scale metabolic model of Nocardia nova SH22a. It holds 6 reactions and 7 genes.
The model file names no subsystems; reactions are grouped by the subsystem or pathway that their identifiers have in BiGG, VMH, KEGG or MetaCyc, so a group may be only a fragment of its pathway.

reaction | equation | compartment | EC | gene rule | PMID
maltose glucohydrolase | H2O + Maltose => 2 D-Glucose | cytosol | 3.2.1.20 | NONO_RS30155 | -
alpha,alpha-Trehalose-6-phosphate phosphoglucohydrolase | D-Glucose + D-glucose-6-phosphate => H2O + Trehalose 6-phosphate | cytosol | 3.2.1.122, 3.2.1.93 | - | -
Trehalose-6-phosphate phosphohydrolase | H2O + Trehalose 6-phosphate => Phosphate + TRHL | cytosol | 3.1.3.12 | NONO_RS02340 and NONO_RS24180 | -
ATP:alpha-D-glucose-1-phosphate adenylyltransferase | ATP + Glucose-1-phosphate <=> PPi + ADPglucose | cytosol | 2.7.7.27 | NONO_RS31670 | -
cellobiose glucohydrolase | H2O + CELB => 2 beta-D-Glucose | cytosol | 3.2.1.21 | NONO_RS18440 and NONO_RS12960 and NONO_RS14510 | -
cellobiose glucohydrolase | H2O + CELB => 2 D-Glucose | cytosol | 3.2.1.21, 3.2.1.74 | NONO_RS18440 and NONO_RS12960 and NONO_RS14510 | -